Organism: Bos taurus
Category: Metabolite Pathway / Metabolic
Propagated by homology from SMP0036058

Description:
A triglyceride (TG, triacylglycerol, TAG, or triacylglyceride) is an ester derived from glycerol and three fatty acids. Triglycerides are the main constituents of body fat in humans and other animals, as well as vegetable fat. They are also present in the blood to enable the bidirectional transference of adipose fat and blood glucose from the liver, and are a major component of human skin oils (Wikipedia). De novo biosynthesis of triglycerides is also known as the phosphatidic acid pathway, and it is mainly associated with the liver and adipose tissue. All membrane-localized enzymes are coloured dark green in the image. First, dihydroxyacetone phosphate (or glycerone phosphate) from glycolysis is used by the cytosolic enzyme glycerol-3-phosphate dehydrogenase [NAD(+)] to synthesize sn-glycerol 3-phosphate. Second, the mitochondrial outer membrane enzyme glycerol-3-phosphate acyltransferase esterifies an acyl-group to the sn-1 position of sn-glycerol 3-phosphate to form 1-acyl-sn-glycerol 3-phosphate (lysophosphatidic acid or LPA). The next three steps are localized to the endoplasmic reticulum membrane. The enzyme 1-acyl-sn-glycerol-3-phosphate acyltransferase converts LPA into phosphatidic acid (1,2-diacyl-sn-glycerol 3-phosphate) by esterifying an acyl-group to the sn-2 position of the glycerol backbone. Next, magnesium-dependent phosphatidate phosphatase catalyzes the conversion of phosphatidic acid into diacylglycerol. Last, the enzyme diacylglycerol O-acyltransferase synthesizes triacylglycerol from diacylglycerol and a fatty acyl-CoA.

Reactions and transport:
1. NADH + Dihydroxyacetone phosphate + Hydrogen Ion => NAD + Glycerol 3-phosphate; catalysed by Glycerol-3-phosphate dehydrogenase [NAD(+)], cytoplasmic (GPD1)
2. Docosanoyl-CoA + Glycerol 3-phosphate => Coenzyme A + LPA(22:0/0:0); catalysed by Dihydroxyacetone phosphate acyltransferase (GNPAT)
3. Transport: LPA(22:0/0:0) [Mitochondrial Outer Membrane] => LPA(22:0/0:0) [Endoplasmic Reticulum Membrane]
4. Tridecanoyl-CoA + LPA(22:0/0:0) => Coenzyme A + PA(22:0/13:0); catalysed by 1-acyl-sn-glycerol-3-phosphate acyltransferase alpha (AGPAT1)
5. PA(22:0/13:0) + Water => Phosphate + DG(22:0/13:0/0:0); catalysed by Lipin 1 (LPIN1)
6. Isoeicosanoyl-CoA + DG(22:0/13:0/0:0) => Coenzyme A + TG(22:0/13:0/i-20:0); catalysed by Diacylglycerol O-acyltransferase 1 (DGAT1)

Linked pathways:
Glycolysis via Dihydroxyacetone phosphate

Proteins:
Glycerol-3-phosphate dehydrogenase [NAD(+)], cytoplasmic (GPD1, Q5EA88); Dihydroxyacetone phosphate acyltransferase (GNPAT, A4IF87); Lipin 1 (LPIN1, E1BPE8); Diacylglycerol O-acyltransferase 1 (DGAT1, Q8MK44); 1-acyl-sn-glycerol-3-phosphate acyltransferase alpha (AGPAT1, Q95JH2)

Metabolites:
Coenzyme A; DG(22:0/13:0/0:0); Dihydroxyacetone phosphate; Docosanoyl-CoA; Glycerol 3-phosphate; Hydrogen Ion; Isoeicosanoyl-CoA; LPA(22:0/0:0); NAD; NADH; PA(22:0/13:0); Phosphate; TG(22:0/13:0/i-20:0); Tridecanoyl-CoA; Water

References:
PMID 8944226, PMID 16305752, PMID 11860120, PMID 19393038, PMID 11827942, PMID 12077321

Pathway: De Novo Triacylglycerol Biosynthesis TG(22:0/13:0/i-20:0) (SMP0109790, PW110833)